Cardiolipin Biosynthesis CL(18:2(9Z,12Z)/18:0/18:1(9Z)/20:3(11Z,14Z,17Z)) (SMP0217265)

Organism: Homo sapiens
Category: Metabolic

Description:
Cardiolipin (CL) is an important component of the inner mitochondrial membrane where it constitutes about 20% of the total lipid composition. It is essential for the optimal function of numerous enzymes that are involved in mitochondrial energy metabolism (Wikipedia). Cardiolipin biosynthesis occurs mainly in the mitochondria, but there also exists an alternative synthesis route for CDP-diacylglycerol that takes place in the endoplasmic reticulum. This second route may supplement this pathway. All membrane-localized enzymes are coloured dark green in the image. First, dihydroxyacetone phosphate (or glycerone phosphate) from glycolysis is used by the cytosolic enzyme glycerol-3-phosphate dehydrogenase [NAD(+)] to synthesize sn-glycerol 3-phosphate. Second, the mitochondrial outer membrane enzyme glycerol-3-phosphate acyltransferase esterifies an acyl-group to the sn-1 position of sn-glycerol 3-phosphate to form 1-acyl-sn-glycerol 3-phosphate (lysophosphatidic acid or LPA). Third, the enzyme 1-acyl-sn-glycerol-3-phosphate acyltransferase converts LPA into phosphatidic acid (PA or 1,2-diacyl-sn-glycerol 3-phosphate) by esterifying an acyl-group to the sn-2 position of the glycerol backbone. PA is then transferred to the inner mitochondrial membrane to continue cardiolipin synthesis. Fourth, magnesium-dependent phosphatidate cytidylyltransferase catalyzes the conversion of PA into CDP-diacylglycerol. Fifth, CDP-diacylglycerol--glycerol-3-phosphate 3-phosphatidyltransferase synthesizes phosphatidylglycerophosphate (PGP). Sixth, phosphatidylglycerophosphatase and protein-tyrosine phosphatase dephosphorylates PGP to form phosphatidylglycerol (PG). Last, cardiolipin synthase catalyzes the synthesis of cardiolipin by transferring a phosphatidyl group from a second CDP-diacylglycerol to PG. It requires a divalent metal cation cofactor.

References:
PMID 18238778, PMID 24549054, PMID 7772607, PMID 14702039, PMID 17974005, PMID 15164054